Cardiolipin Biosynthesis CL(a-15:0/a-15:0/a-17:0/i-21:0) (SMP0413997)

Organism: Mus musculus
Category: Metabolite Pathway / Metabolic

Summary:
Cardiolipin (CL) is an important component of the inner mitochondrial membrane where it constitutes about 20% of the total lipid composition. It is essential for the optimal function of numerous enzymes that are involved in mitochondrial energy metabolism (Wikipedia). Cardiolipin biosynthesis occurs mainly in the mitochondria, but there also exists an alternative synthesis route for CDP-diacylglycerol that takes place in the endoplasmic reticulum. This second route may supplement this pathway. All membrane-localized enzymes are coloured dark green in the image. First, dihydroxyacetone phosphate (or glycerone phosphate) from glycolysis is used by the cytosolic enzyme glycerol-3-phosphate dehydrogenase [NAD(+)] to synthesize sn-glycerol 3-phosphate. Second, the mitochondrial outer membrane enzyme glycerol-3-phosphate acyltransferase esterifies an acyl-group to the sn-1 position of sn-glycerol 3-phosphate to form 1-acyl-sn-glycerol 3-phosphate (lysophosphatidic acid or LPA). Third, the enzyme 1-acyl-sn-glycerol-3-phosphate acyltransferase converts LPA into phosphatidic acid (PA or 1,2-diacyl-sn-glycerol 3-phosphate) by esterifying an acyl-group to the sn-2 position of the glycerol backbone. PA is then transferred to the inner mitochondrial membrane to continue cardiolipin synthesis. Fourth, magnesium-dependent phosphatidate cytidylyltransferase catalyzes the conversion of PA into CDP-diacylglycerol. Fifth, CDP-diacylglycerol--glycerol-3-phosphate 3-phosphatidyltransferase synthesizes phosphatidylglycerophosphate (PGP). Sixth, phosphatidylglycerophosphatase and protein-tyrosine phosphatase dephosphorylates PGP to form phosphatidylglycerol (PG). Last, cardiolipin synthase catalyzes the synthesis of cardiolipin by transferring a phosphatidyl group from a second CDP-diacylglycerol to PG. It requires a divalent metal cation cofactor.

Reactions among these elements:
1. Dihydroxyacetone phosphate + NADH => Glycerol 3-phosphate + NAD; catalysed by Glycerol-3-phosphate dehydrogenase [NAD(+)], cytoplasmic (Gpd1)

Proteins:
Glycerol-3-phosphate dehydrogenase [NAD(+)], cytoplasmic (Gpd1, P13707); Glycerol-3-phosphate dehydrogenase [NAD(+)], cytoplasmic (Gpd1, Q5DTS5); 1-Acyl-sn-glycerol-3-phosphate acyltransferase epsilon (Agpat5, Q9D1E8); 1-acyl-sn-glycerol-3-phosphate acyltransferase epsilon (Agpat5, Q8CGN6); Phosphatidate cytidylyltransferase 2 (Cds2, Q99L43); Phosphatidate cytidylyltransferase 2 (Cds2, Q6NSU1); CDP-diacylglycerol--glycerol-3-phosphate 3-phosphatidyltransferase, mitochondrial (Pgs1, Q8BHF7); CDP-diacylglycerol--glycerol-3-phosphate 3-phosphatidyltransferase, mitochondrial (Pgs1, Q8R4R7); Phosphatidylglycerophosphatase and protein-tyrosine phosphatase 1 (Ptpmt1, Q66GT5); Phosphatidylglycerophosphatase and protein-tyrosine phosphatase 1 (Ptpmt1, Q9D622); Glycerol-3-phosphate acyltransferase; Cardiolipin synthase

Genes in the diagram:
Gpam, Crls1

Metabolites:
Anteisopentadecanoyl-CoA; CDP-DG(a-15:0/a-15:0); CDP-DG(a-17:0/i-21:0); Coenzyme A; Cytidine monophosphate; Cytidine triphosphate; Dihydroxyacetone phosphate; Glycerol 3-phosphate; Hydrogen Ion; NAD; NADH; PG(16:0/16:0); Phosphate; Pyrophosphate; Water

References:
PMID 3027100, PMID 3755721, PMID 3015943, PMID 1721057, PMID 16682971, PMID 16141072